One subsystem of 450.90 (emmamglass/PATHGENN), a genome-scale metabolic model of Legionella longbeachae: 5 reactions and 4 genes.
The model file names no subsystems; reactions are grouped by the subsystem or pathway that their identifiers have in BiGG, VMH, KEGG or MetaCyc, so a group may be only a fragment of its pathway.
The model names genes by KEGG entries, such as hezz:EO776_08395. These are probably homologs, not this organism's own genes.

reaction | equation | compartment | EC | gene rule | PMID
(S,S)-Butane-2,3-diol:NAD+ oxidoreductase | (S,S)-2,3-Butanediol + NAD <-> NADH + H+ + ACTN | cytosol | 1.1.1.76 | hezz:EO776_08395 or rid:RIdsm_05009 | -
Acetoin:NAD+ oxidoreductase | ACTN + NAD <-> DTYL + NADH + H+ | cytosol | 1.1.1.-, 1.1.1.304, 1.1.1.5 | hezz:EO776_08395 or rid:RIdsm_05009 | -
(R)-Acetoin:NAD+ oxidoreductase | (-)-acetoin + NAD <-> NADH + H+ + DTYL | cytosol | 1.1.1.303 | magq:MGMAQ_3692 | -
(R,R)-Butane-2,3-diol:NAD+ oxidoreductase | BDOH + NAD <-> NADH + H+ + ACTN | cytosol | 1.1.1.4 | magq:MGMAQ_3692 | -
Acetoacetate:CoA ligase (AMP-forming) | ATP + CoA + Acetoacetate -> PPi + AMP + H+ + Acetoacetyl-CoA | cytosol | 6.2.1.16 | llo:LLO_1072 | -

Genes: hezz:EO776_08395, rid:RIdsm_05009, llo:LLO_1072, magq:MGMAQ_3692

Subsystem: Butanoate metabolism